Cardiolipin Biosynthesis CL(15:0/a-17:0/21:0/a-25:0) (SMP0300705)

Organism: Mus musculus
Category: Metabolite Pathway / Metabolic

Summary
Cardiolipin (CL) is an important component of the inner mitochondrial membrane where it constitutes about 20% of the total lipid composition. It is essential for the optimal function of numerous enzymes that are involved in mitochondrial energy metabolism (Wikipedia). Cardiolipin biosynthesis occurs mainly in the mitochondria, but there also exists an alternative synthesis route for CDP-diacylglycerol that takes place in the endoplasmic reticulum. This second route may supplement this pathway. All membrane-localized enzymes are coloured dark green in the image. First, dihydroxyacetone phosphate (or glycerone phosphate) from glycolysis is used by the cytosolic enzyme glycerol-3-phosphate dehydrogenase [NAD(+)] to synthesize sn-glycerol 3-phosphate. Second, the mitochondrial outer membrane enzyme glycerol-3-phosphate acyltransferase esterifies an acyl-group to the sn-1 position of sn-glycerol 3-phosphate to form 1-acyl-sn-glycerol 3-phosphate (lysophosphatidic acid or LPA). Third, the enzyme 1-acyl-sn-glycerol-3-phosphate acyltransferase converts LPA into phosphatidic acid (PA or 1,2-diacyl-sn-glycerol 3-phosphate) by esterifying an acyl-group to the sn-2 position of the glycerol backbone. PA is then transferred to the inner mitochondrial membrane to continue cardiolipin synthesis. Fourth, magnesium-dependent phosphatidate cytidylyltransferase catalyzes the conversion of PA into CDP-diacylglycerol. Fifth, CDP-diacylglycerol--glycerol-3-phosphate 3-phosphatidyltransferase synthesizes phosphatidylglycerophosphate (PGP). Sixth, phosphatidylglycerophosphatase and protein-tyrosine phosphatase dephosphorylates PGP to form phosphatidylglycerol (PG). Last, cardiolipin synthase catalyzes the synthesis of cardiolipin by transferring a phosphatidyl group from a second CDP-diacylglycerol to PG. It requires a divalent metal cation cofactor.

References
PMID 3027100, PMID 3755721, PMID 3015943, PMID 1721057, PMID 16682971, PMID 16141072